modelPP_Hemoglobin (edkerk/pcSecYeastSpecies): Reactions with no subsystem (part 45 of 115)
Organism: Komagataella phaffii GS115
18080 reactions and 849 genes.

8667. PAS_chr2-2_0114_COPII_TransM_ERGL1B_sec_Sec12p_Sar1p_Sec23p_Sec24p_Bet1p_Bos1p_complex Pre budding complex forming for soluble proteins
   H2O + GTP + PAS_chr2-2_0114 => Phosphate + H+ + GDP + PAS_chr2-2_0114_COP_coated  (endoplasmic reticulum)

8668. PAS_chr2-2_0114_COPII_TransM_ERGL1B_sec_Sec12p_Sar1p_Shl23p_Lst1p_Bet1p_Bos1p_complex Pre budding complex forming for soluble proteins
   H2O + GTP + PAS_chr2-2_0114 => Phosphate + H+ + GDP + PAS_chr2-2_0114_COP_coated  (endoplasmic reticulum)

8669. PAS_chr2-2_0114 Mature
   PAS_chr2-2_0114 => PAS_chr2-2_0114_mature  (Golgi)

8670. PAS_chr2-2_0180_degradation_misfolding_c
   PAS_chr2-2_0180_misfolding => PAS_chr2-2_0180_subunit  (cytoplasm)

8671. r_PAS_chr2-2_0180_subunit_degradation
   196 H2O + 196 ATP + PAS_chr2-2_0180_subunit => 196 H+ + 196 Phosphate + 10 L-Glutamine + 6 L-Glutamate + 196 ADP + 5 L-Methionine + 13 L-Serine + 6 L-Alanine + 4 L-Aspartate + 9 Glycine + 12 L-Asparagine + 2 L-Arginine + 7 L-Phenylalanine + 9 L-Lysine + 8 L-Tyrosine + 11 L-Threonine + L-Cysteine + 19 L-Leucine + 3 L-Histidine + 9 L-Valine + 6 L-Proline + 12 L-Isoleucine  (cytoplasm)

8672. PAS chr2-2 0180 M8 GLNG Golgi N linked glycosylation I sec Och1p complex
   GDP-D-mannose + PAS_chr2-2_0180_M8 => GDP + PAS_chr2-2_0180_M8_GNG_G1  (Golgi)

8673. PAS chr2-2 0180 M8 GLNG Golgi N linked glycosylation II sec MPOLI complex
   1.8 GDP-D-mannose + PAS_chr2-2_0180_M8_GNG_G1 => 1.8 GDP + PAS_chr2-2_0180_M8_GNG_G2  (Golgi)

8674. PAS chr2-2 0180 M8 GLNG Golgi N linked glycosylation III sec MPoLII complex
   6 GDP-D-mannose + PAS_chr2-2_0180_M8_GNG_G2 => 6 GDP + PAS_chr2-2_0180_M8_GNG_G3  (Golgi)

8675. PAS chr2-2 0180 M8 GLNG Golgi N linked glycosylation II sec Mnn2pA complex
   0.2 GDP-D-mannose + PAS_chr2-2_0180_M8_GNG_G3 => 0.2 GDP + PAS_chr2-2_0180_M8_GNG_G4  (Golgi)

8676. PAS_chr2-2_0180_M8_GNG_G4 Mature
   PAS_chr2-2_0180_M8_GNG_G4 => PAS_chr2-2_0180_M8_GNG_G4_mature  (Golgi)

8677. PAS chr2-2 0180 M8 GLNG Golgi N linked glycosylation II sec Mnn2pB complex
   0.2 GDP-D-mannose + PAS_chr2-2_0180_M8_GNG_G3 => 0.2 GDP + PAS_chr2-2_0180_M8_GNG_G4  (Golgi)

8678. PAS chr2-2 0180 M8 GLNG Golgi N linked glycosylation II sec Mnn2pC complex
   0.2 GDP-D-mannose + PAS_chr2-2_0180_M8_GNG_G3 => 0.2 GDP + PAS_chr2-2_0180_M8_GNG_G4  (Golgi)

8679. PAS_chr2-2_0180_M8_GNG_G4_mature_GLER3_final demand
   PAS_chr2-2_0180_mature => PAS_chr2-2_0180_folding  (endoplasmic reticulum)

8680. PAS chr2-2 0185 ERAD misfold sec Kar2p complex
   9 ATP + 9 H2O + PAS_chr2-2_0185 => 9 ADP + 9 Phosphate + 9 H+ + PAS_chr2-2_0185_misf  (endoplasmic reticulum)

8681. PAS_chr2-2_0185_ERAD2B
   PAS_chr2-2_0185_misf => PAS_chr2-2_0185_misf_G1  (endoplasmic reticulum)

8682. PAS_chr2-2_0185_ER no real function3
   PAS_chr2-2_0185_misf_G1 => PAS_chr2-2_0185_misf_G2  (endoplasmic reticulum)

8683. PAS_chr2-2_0185_ER no real function4
   PAS_chr2-2_0185_misf_G2 => PAS_chr2-2_0185_misf_G3  (endoplasmic reticulum)

8684. PAS chr2-2 0185 GPImisfoldII
   PAS_chr2-2_0185_misf_G3 => PAS_chr2-2_0185_misf_G4  (endoplasmic reticulum)

8685. PAS chr2-2 0185 sec Ubc6p Ubc7p Hrd1p Hrd3p Der1p complex
   PAS_chr2-2_0185_misf_G4 => PAS_chr2-2_0185_misf_G5  (endoplasmic reticulum)

8686. PAS_chr2-2_0185_ERADM2_sec_Ubc6p_Ubc7p_Doa10p_complex
   PAS_chr2-2_0185_misf_G4 => PAS_chr2-2_0185_misf_G5  (endoplasmic reticulum)

8687. PAS_chr2-2_0185_cycle_accumulation
   PAS_chr2-2_0185_misf => PAS_chr2-2_0185_misf2  (endoplasmic reticulum)

8688. PAS chr2-2 0185 cycle accumulation sec acc kar2p complex
   90 ATP + 90 H2O + PAS_chr2-2_0185_misf2 => 90 ADP + 90 Phosphate + 90 H+ + PAS_chr2-2_0185_misfolding_acc  (endoplasmic reticulum)

8689. PAS chr2-2 0185 ERAD sec Dsk2p Rad23p Uba1p complex
   PAS_chr2-2_0185_misf_G6 => PAS_chr2-2_0185_misfolding  (cytoplasm)

8690. PAS_chr2-2_0185_degradation_misfolding_c
   PAS_chr2-2_0185_misfolding => PAS_chr2-2_0185_subunit  (cytoplasm)

8691. r_PAS_chr2-2_0185_subunit_degradation
   427 H2O + 427 ATP + PAS_chr2-2_0185_subunit => 427 H+ + 427 Phosphate + 12 L-Glutamine + 23 L-Glutamate + 427 ADP + 8 L-Methionine + 23 L-Serine + 17 L-Alanine + 19 L-Aspartate + 18 Glycine + 16 L-Asparagine + 16 L-Arginine + 17 L-Tryptophan + 16 L-Phenylalanine + 23 L-Lysine + 16 L-Tyrosine + 14 L-Threonine + 5 L-Cysteine + 29 L-Leucine + 11 L-Histidine + 17 L-Valine + 15 L-Proline + 15 L-Isoleucine  (cytoplasm)

8692. PAS_chr2-2_0185_COPII_TransM_ERGL1B_sec_Sec12p_Sar1p_Sec23p_Sec24p_Bet1p_Bos1p_complex Pre budding complex forming for soluble proteins
   H2O + GTP + PAS_chr2-2_0185 => Phosphate + H+ + GDP + PAS_chr2-2_0185_COP_coated  (endoplasmic reticulum)

8693. PAS_chr2-2_0185_COPII_TransM_ERGL1B_sec_Sec12p_Sar1p_Shl23p_Lst1p_Bet1p_Bos1p_complex Pre budding complex forming for soluble proteins
   H2O + GTP + PAS_chr2-2_0185 => Phosphate + H+ + GDP + PAS_chr2-2_0185_COP_coated  (endoplasmic reticulum)

8694. PAS_chr2-2_0185 Mature
   PAS_chr2-2_0185 => PAS_chr2-2_0185_mature  (Golgi)

8695. PAS chr2-2 0210 ERAD misfold sec Kar2p complex
   2 ATP + 2 H2O + PAS_chr2-2_0210 => 2 ADP + 2 Phosphate + 2 H+ + PAS_chr2-2_0210_misf  (endoplasmic reticulum)

8696. PAS_chr2-2_0210_ERAD2B
   PAS_chr2-2_0210_misf => PAS_chr2-2_0210_misf_G1  (endoplasmic reticulum)

8697. PAS_chr2-2_0210_ER no real function3
   PAS_chr2-2_0210_misf_G1 => PAS_chr2-2_0210_misf_G2  (endoplasmic reticulum)

8698. PAS_chr2-2_0210_ER no real function4
   PAS_chr2-2_0210_misf_G2 => PAS_chr2-2_0210_misf_G3  (endoplasmic reticulum)

8699. PAS chr2-2 0210 GPImisfoldII
   PAS_chr2-2_0210_misf_G3 => PAS_chr2-2_0210_misf_G4  (endoplasmic reticulum)

8700. PAS chr2-2 0210 sec Ubc6p Ubc7p Hrd1p Hrd3p Der1p complex
   PAS_chr2-2_0210_misf_G4 => PAS_chr2-2_0210_misf_G5  (endoplasmic reticulum)

8701. PAS_chr2-2_0210_ERADM2_sec_Ubc6p_Ubc7p_Doa10p_complex
   PAS_chr2-2_0210_misf_G4 => PAS_chr2-2_0210_misf_G5  (endoplasmic reticulum)

8702. PAS_chr2-2_0210_cycle_accumulation
   PAS_chr2-2_0210_misf => PAS_chr2-2_0210_misf2  (endoplasmic reticulum)

8703. PAS chr2-2 0210 cycle accumulation sec acc kar2p complex
   20 ATP + 20 H2O + PAS_chr2-2_0210_misf2 => 20 ADP + 20 Phosphate + 20 H+ + PAS_chr2-2_0210_misfolding_acc  (endoplasmic reticulum)

8704. PAS chr2-2 0210 ERAD sec Dsk2p Rad23p Uba1p complex
   PAS_chr2-2_0210_misf_G6 => PAS_chr2-2_0210_misfolding  (cytoplasm)

8705. PAS_chr2-2_0210_degradation_misfolding_c
   PAS_chr2-2_0210_misfolding => PAS_chr2-2_0210_subunit  (cytoplasm)

8706. r_PAS_chr2-2_0210_subunit_degradation
   111 H2O + 111 ATP + PAS_chr2-2_0210_subunit => 111 H+ + 111 Phosphate + 3 L-Glutamine + 2 L-Glutamate + 111 ADP + 3 L-Methionine + 7 L-Serine + 10 L-Alanine + 4 L-Aspartate + 9 Glycine + 2 L-Asparagine + 4 L-Arginine + 2 L-Phenylalanine + 7 L-Lysine + L-Tyrosine + 6 L-Threonine + 11 L-Leucine + L-Histidine + 7 L-Valine + 3 L-Proline + 5 L-Isoleucine  (cytoplasm)

8707. PAS_chr2-2_0210_COPII_TransM_ERGL1B_sec_Sec12p_Sar1p_Sec23p_Sec24p_Bet1p_Bos1p_complex Pre budding complex forming for soluble proteins
   H2O + GTP + PAS_chr2-2_0210 => Phosphate + H+ + GDP + PAS_chr2-2_0210_COP_coated  (endoplasmic reticulum)

8708. PAS_chr2-2_0210_COPII_TransM_ERGL1B_sec_Sec12p_Sar1p_Shl23p_Lst1p_Bet1p_Bos1p_complex Pre budding complex forming for soluble proteins
   H2O + GTP + PAS_chr2-2_0210 => Phosphate + H+ + GDP + PAS_chr2-2_0210_COP_coated  (endoplasmic reticulum)

8709. PAS_chr2-2_0210 Mature
   PAS_chr2-2_0210 => PAS_chr2-2_0210_mature  (Golgi)

8710. PAS_chr2-2_0224_degradation_misfolding_c
   PAS_chr2-2_0224_misfolding => PAS_chr2-2_0224_subunit  (cytoplasm)

8711. r_PAS_chr2-2_0224_subunit_degradation
   191 H2O + 191 ATP + PAS_chr2-2_0224_subunit => 191 H+ + 191 Phosphate + 4 L-Glutamine + 4 L-Glutamate + 191 ADP + 5 L-Methionine + 14 L-Serine + 7 L-Alanine + 12 L-Aspartate + 10 Glycine + 13 L-Asparagine + 6 L-Arginine + L-Tryptophan + 10 L-Phenylalanine + 11 L-Lysine + 5 L-Tyrosine + 6 L-Threonine + 2 L-Cysteine + 16 L-Leucine + 3 L-Histidine + 6 L-Valine + 2 L-Proline + 11 L-Isoleucine  (cytoplasm)

8712. PAS chr2-2 0224 OG M1 GLOG Golgi O linked manosylation I sec KTR complex
   2 GDP-D-mannose + PAS_chr2-2_0224_OG_M1 => 2 GDP + PAS_chr2-2_0224_OG_M1_GOG_G1  (Golgi)

8713. PAS_chr2-2_0224_OG_M1_GOG_G1 Mature
   PAS_chr2-2_0224_OG_M1_GOG_G1 => PAS_chr2-2_0224_OG_M1_GOG_G1_mature  (Golgi)

8714. PAS_chr2-2_0224_OG_M1_GOG_G1_mature_GLER3_final demand
   PAS_chr2-2_0224_mature => PAS_chr2-2_0224_folding  (endoplasmic reticulum)

8715. PAS_chr2-2_0350_degradation_misfolding_c
   PAS_chr2-2_0350_misfolding => PAS_chr2-2_0350_subunit  (cytoplasm)

8716. r_PAS_chr2-2_0350_subunit_degradation
   367 H2O + 367 ATP + PAS_chr2-2_0350_subunit => 367 H+ + 367 Phosphate + 26 L-Glutamine + 24 L-Glutamate + 367 ADP + 5 L-Methionine + 26 L-Serine + 21 L-Alanine + 15 L-Aspartate + 8 Glycine + 23 L-Asparagine + 13 L-Arginine + L-Tryptophan + 6 L-Phenylalanine + 21 L-Lysine + 6 L-Tyrosine + 13 L-Threonine + 2 L-Cysteine + 29 L-Leucine + 6 L-Histidine + 15 L-Valine + 2 L-Proline + 22 L-Isoleucine  (cytoplasm)

8717. PAS chr2-2 0350 GPI G6 OG M1 GLOG Golgi O linked manosylation I sec KTR complex
   2 GDP-D-mannose + PAS_chr2-2_0350_GPI_G6_OG_M1 => 2 GDP + PAS_chr2-2_0350_GPI_G6_OG_M1_GOG_G1  (Golgi)

8718. PAS_chr2-2_0350_GPI_G6_OG_M1_GOG_G1 Mature
   PAS_chr2-2_0350_GPI_G6_OG_M1_GOG_G1 => PAS_chr2-2_0350_GPI_G6_OG_M1_GOG_G1_mature  (Golgi)

8719. PAS chr2-2 0427 ERAD misfold sec Kar2p complex
   10 ATP + 10 H2O + PAS_chr2-2_0427 => 10 ADP + 10 Phosphate + 10 H+ + PAS_chr2-2_0427_misf  (endoplasmic reticulum)

8720. PAS_chr2-2_0427_ERAD2B
   PAS_chr2-2_0427_misf => PAS_chr2-2_0427_misf_G1  (endoplasmic reticulum)

8721. PAS_chr2-2_0427_ER no real function3
   PAS_chr2-2_0427_misf_G1 => PAS_chr2-2_0427_misf_G2  (endoplasmic reticulum)

8722. PAS_chr2-2_0427_ER no real function4
   PAS_chr2-2_0427_misf_G2 => PAS_chr2-2_0427_misf_G3  (endoplasmic reticulum)

8723. PAS chr2-2 0427 GPImisfoldII
   PAS_chr2-2_0427_misf_G3 => PAS_chr2-2_0427_misf_G4  (endoplasmic reticulum)

8724. PAS chr2-2 0427 sec Ubc6p Ubc7p Hrd1p Hrd3p Der1p complex
   PAS_chr2-2_0427_misf_G4 => PAS_chr2-2_0427_misf_G5  (endoplasmic reticulum)

8725. PAS_chr2-2_0427_ERADM2_sec_Ubc6p_Ubc7p_Doa10p_complex
   PAS_chr2-2_0427_misf_G4 => PAS_chr2-2_0427_misf_G5  (endoplasmic reticulum)

8726. PAS_chr2-2_0427_cycle_accumulation
   PAS_chr2-2_0427_misf => PAS_chr2-2_0427_misf2  (endoplasmic reticulum)

8727. PAS chr2-2 0427 cycle accumulation sec acc kar2p complex
   100 ATP + 100 H2O + PAS_chr2-2_0427_misf2 => 100 ADP + 100 Phosphate + 100 H+ + PAS_chr2-2_0427_misfolding_acc  (endoplasmic reticulum)

8728. PAS chr2-2 0427 ERAD sec Dsk2p Rad23p Uba1p complex
   PAS_chr2-2_0427_misf_G6 => PAS_chr2-2_0427_misfolding  (cytoplasm)

8729. PAS_chr2-2_0427_degradation_misfolding_c
   PAS_chr2-2_0427_misfolding => PAS_chr2-2_0427_subunit  (cytoplasm)

8730. r_PAS_chr2-2_0427_subunit_degradation
   473 H2O + 473 ATP + PAS_chr2-2_0427_subunit => 473 H+ + 473 Phosphate + 12 L-Glutamine + 10 L-Glutamate + 473 ADP + 9 L-Methionine + 25 L-Serine + 19 L-Alanine + 8 L-Aspartate + 7 Glycine + 17 L-Asparagine + 10 L-Arginine + 7 L-Tryptophan + 36 L-Phenylalanine + 12 L-Lysine + 23 L-Tyrosine + 32 L-Threonine + 5 L-Cysteine + 54 L-Leucine + 7 L-Histidine + 25 L-Valine + 11 L-Proline + 36 L-Isoleucine  (cytoplasm)

8731. PAS_chr2-2_0427_COPII_TransM_ERGL1B_sec_Sec12p_Sar1p_Sec23p_Sec24p_Bet1p_Bos1p_complex Pre budding complex forming for soluble proteins
   H2O + GTP + PAS_chr2-2_0427 => Phosphate + H+ + GDP + PAS_chr2-2_0427_COP_coated  (endoplasmic reticulum)

8732. PAS_chr2-2_0427_COPII_TransM_ERGL1B_sec_Sec12p_Sar1p_Shl23p_Lst1p_Bet1p_Bos1p_complex Pre budding complex forming for soluble proteins
   H2O + GTP + PAS_chr2-2_0427 => Phosphate + H+ + GDP + PAS_chr2-2_0427_COP_coated  (endoplasmic reticulum)

8733. PAS_chr2-2_0427 Mature
   PAS_chr2-2_0427 => PAS_chr2-2_0427_mature  (Golgi)

8734. PAS_chr2-2_0445 folding into n
   PAS_chr2-2_0445_peptide => PAS_chr2-2_0445_folding  (nucleus)

8735. PAS_chr2-2_0445 Misfolding
   PAS_chr2-2_0445_folding => PAS_chr2-2_0445_misfolding  (nucleus)

8736. PAS_chr2-2_0445 Misfolding
   PAS_chr2-2_0445_misfolding => PAS_chr2-2_0445_subunit  (nucleus)

8737. PAS chr2-2 0453 ERAD misfold sec Kar2p complex
   6 ATP + 6 H2O + PAS_chr2-2_0453 => 6 ADP + 6 Phosphate + 6 H+ + PAS_chr2-2_0453_misf  (endoplasmic reticulum)

8738. PAS_chr2-2_0453_ERAD2B
   PAS_chr2-2_0453_misf => PAS_chr2-2_0453_misf_G1  (endoplasmic reticulum)

8739. PAS_chr2-2_0453_ER no real function3
   PAS_chr2-2_0453_misf_G1 => PAS_chr2-2_0453_misf_G2  (endoplasmic reticulum)

8740. PAS_chr2-2_0453_ER no real function4
   PAS_chr2-2_0453_misf_G2 => PAS_chr2-2_0453_misf_G3  (endoplasmic reticulum)

8741. PAS chr2-2 0453 GPImisfoldII
   PAS_chr2-2_0453_misf_G3 => PAS_chr2-2_0453_misf_G4  (endoplasmic reticulum)

8742. PAS_chr2-2_0453_Survaliancecplx formation of misfoled protein_Yos9p_Hrd3p_Hrd1p_Usa1p_Der1p
   PAS_chr2-2_0453_misf_G4 => PAS_chr2-2_0453_misf_G5  (endoplasmic reticulum)

8743. PAS_chr2-2_0453_cycle_accumulation
   PAS_chr2-2_0453_misf => PAS_chr2-2_0453_misf2  (endoplasmic reticulum)

8744. PAS chr2-2 0453 cycle accumulation sec acc kar2p complex
   60 ATP + 60 H2O + PAS_chr2-2_0453_misf2 => 60 ADP + 60 Phosphate + 60 H+ + PAS_chr2-2_0453_misfolding_acc  (endoplasmic reticulum)

8745. PAS chr2-2 0453 ERAD sec Dsk2p Rad23p Uba1p complex
   PAS_chr2-2_0453_misf_G6 => PAS_chr2-2_0453_misfolding  (cytoplasm)

8746. PAS_chr2-2_0453_degradation_misfolding_c
   PAS_chr2-2_0453_misfolding => PAS_chr2-2_0453_subunit  (cytoplasm)

8747. r_PAS_chr2-2_0453_subunit_degradation
   309 H2O + 309 ATP + PAS_chr2-2_0453_subunit => 309 H+ + 309 Phosphate + 10 L-Glutamine + 21 L-Glutamate + 309 ADP + 7 L-Methionine + 20 L-Serine + 14 L-Alanine + 14 L-Aspartate + 12 Glycine + 10 L-Asparagine + 18 L-Arginine + L-Tryptophan + 9 L-Phenylalanine + 20 L-Lysine + 9 L-Tyrosine + 16 L-Threonine + 23 L-Leucine + 7 L-Histidine + 13 L-Valine + 3 L-Proline + 12 L-Isoleucine  (cytoplasm)

8748. PAS_chr2-2_0453_COPII_TransM_ERGL1B_sec_Sec12p_Sar1p_Sec23p_Sec24p_Bet1p_Bos1p_complex Pre budding complex forming for soluble proteins
   H2O + GTP + PAS_chr2-2_0453 => Phosphate + H+ + GDP + PAS_chr2-2_0453_COP_coated  (endoplasmic reticulum)

8749. PAS_chr2-2_0453_COPII_TransM_ERGL1B_sec_Sec12p_Sar1p_Shl23p_Lst1p_Bet1p_Bos1p_complex Pre budding complex forming for soluble proteins
   H2O + GTP + PAS_chr2-2_0453 => Phosphate + H+ + GDP + PAS_chr2-2_0453_COP_coated  (endoplasmic reticulum)

8750. PAS_chr2-2_0453 Mature
   PAS_chr2-2_0453 => PAS_chr2-2_0453_mature  (Golgi)

8751. PAS chr2-2 0475 ERAD misfold sec Kar2p complex
   15 ATP + 15 H2O + PAS_chr2-2_0475 => 15 ADP + 15 Phosphate + 15 H+ + PAS_chr2-2_0475_misf  (endoplasmic reticulum)

8752. PAS_chr2-2_0475_ERAD2B
   PAS_chr2-2_0475_misf => PAS_chr2-2_0475_misf_G1  (endoplasmic reticulum)

8753. PAS_chr2-2_0475_ER no real function3
   PAS_chr2-2_0475_misf_G1 => PAS_chr2-2_0475_misf_G2  (endoplasmic reticulum)

8754. PAS_chr2-2_0475_ER no real function4
   PAS_chr2-2_0475_misf_G2 => PAS_chr2-2_0475_misf_G3  (endoplasmic reticulum)

8755. PAS chr2-2 0475 GPImisfoldII
   PAS_chr2-2_0475_misf_G3 => PAS_chr2-2_0475_misf_G4  (endoplasmic reticulum)

8756. PAS_chr2-2_0475_Survaliancecplx formation of misfoled protein_Yos9p_Hrd3p_Hrd1p_Usa1p_Der1p
   PAS_chr2-2_0475_misf_G4 => PAS_chr2-2_0475_misf_G5  (endoplasmic reticulum)

8757. PAS_chr2-2_0475_cycle_accumulation
   PAS_chr2-2_0475_misf => PAS_chr2-2_0475_misf2  (endoplasmic reticulum)

8758. PAS chr2-2 0475 cycle accumulation sec acc kar2p complex
   150 ATP + 150 H2O + PAS_chr2-2_0475_misf2 => 150 ADP + 150 Phosphate + 150 H+ + PAS_chr2-2_0475_misfolding_acc  (endoplasmic reticulum)

8759. PAS chr2-2 0475 ERAD sec Dsk2p Rad23p Uba1p complex
   PAS_chr2-2_0475_misf_G6 => PAS_chr2-2_0475_misfolding  (cytoplasm)

8760. PAS_chr2-2_0475_degradation_misfolding_c
   PAS_chr2-2_0475_misfolding => PAS_chr2-2_0475_subunit  (cytoplasm)

8761. r_PAS_chr2-2_0475_subunit_degradation
   804 H2O + 804 ATP + PAS_chr2-2_0475_subunit => 804 H+ + 804 Phosphate + 24 L-Glutamine + 48 L-Glutamate + 804 ADP + 13 L-Methionine + 49 L-Serine + 28 L-Alanine + 36 L-Aspartate + 26 Glycine + 32 L-Asparagine + 41 L-Arginine + 3 L-Tryptophan + 22 L-Phenylalanine + 25 L-Lysine + 24 L-Tyrosine + 38 L-Threonine + 3 L-Cysteine + 72 L-Leucine + 15 L-Histidine + 47 L-Valine + 31 L-Proline + 43 L-Isoleucine  (cytoplasm)

8762. PAS_chr2-2_0475_s_COPII_normal_ERGL1A_sec_Sec12p_Sar1p_Sec23p_Sec24p_Erv29p_Bet1p_Bos1p_complex Pre budding complex forming for soluble proteins
   H2O + GTP + PAS_chr2-2_0475 => Phosphate + H+ + GDP + PAS_chr2-2_0475_COP_coated  (endoplasmic reticulum)

8763. PAS_chr2-2_0475_s_COPII_normal_ERGL1A_sec_Sec12p_Sar1p_Shl23p_Lst1p_Erv29p_Bet1p_Bos1p_complex Pre budding complex forming for soluble proteins
   H2O + GTP + PAS_chr2-2_0475 => Phosphate + H+ + GDP + PAS_chr2-2_0475_COP_coated  (endoplasmic reticulum)

8764. PAS_chr2-2_0475 Mature
   PAS_chr2-2_0475 => PAS_chr2-2_0475_mature  (Golgi)

8765. PAS_chr2-2_0475_mature_GLER3_final demand
   PAS_chr2-2_0475_mature => PAS_chr2-2_0475_folding  (endoplasmic reticulum)

8766. PAS_chr3_0197_degradation_misfolding_c
   PAS_chr3_0197_misfolding => PAS_chr3_0197_subunit  (cytoplasm)

8767. r_PAS_chr3_0197_subunit_degradation
   406 H2O + 406 ATP + PAS_chr3_0197_subunit => 406 H+ + 406 Phosphate + 12 L-Glutamine + 23 L-Glutamate + 406 ADP + 6 L-Methionine + 27 L-Serine + 22 L-Alanine + 15 L-Aspartate + 24 Glycine + 18 L-Asparagine + 12 L-Arginine + 20 L-Phenylalanine + 21 L-Lysine + 6 L-Tyrosine + 19 L-Threonine + 41 L-Leucine + 3 L-Histidine + 14 L-Valine + 13 L-Proline + 18 L-Isoleucine  (cytoplasm)

8768. PAS chr3 0197 M8 GLNG Golgi N linked glycosylation I sec Och1p complex
   GDP-D-mannose + PAS_chr3_0197_M8 => GDP + PAS_chr3_0197_M8_GNG_G1  (Golgi)

8769. PAS chr3 0197 M8 GLNG Golgi N linked glycosylation II sec MPOLI complex
   1.8 GDP-D-mannose + PAS_chr3_0197_M8_GNG_G1 => 1.8 GDP + PAS_chr3_0197_M8_GNG_G2  (Golgi)

8770. PAS chr3 0197 M8 GLNG Golgi N linked glycosylation III sec MPoLII complex
   6 GDP-D-mannose + PAS_chr3_0197_M8_GNG_G2 => 6 GDP + PAS_chr3_0197_M8_GNG_G3  (Golgi)

8771. PAS chr3 0197 M8 GLNG Golgi N linked glycosylation II sec Mnn2pA complex
   0.2 GDP-D-mannose + PAS_chr3_0197_M8_GNG_G3 => 0.2 GDP + PAS_chr3_0197_M8_GNG_G4  (Golgi)

8772. PAS_chr3_0197_M8_GNG_G4 Mature
   PAS_chr3_0197_M8_GNG_G4 => PAS_chr3_0197_M8_GNG_G4_mature  (Golgi)

8773. PAS chr3 0197 M8 GLNG Golgi N linked glycosylation II sec Mnn2pB complex
   0.2 GDP-D-mannose + PAS_chr3_0197_M8_GNG_G3 => 0.2 GDP + PAS_chr3_0197_M8_GNG_G4  (Golgi)

8774. PAS chr3 0197 M8 GLNG Golgi N linked glycosylation II sec Mnn2pC complex
   0.2 GDP-D-mannose + PAS_chr3_0197_M8_GNG_G3 => 0.2 GDP + PAS_chr3_0197_M8_GNG_G4  (Golgi)

8775. PAS_chr3_0338_DSB_PDI_BIP_NEFS_complex Formation of folding complex with Kar2ATP and disulfide bond formation
   5.125 ATP + 5.125 H2O + PAS_chr3_0338 => 5.125 ADP + 5.125 Phosphate + 5.125 H+ + PAS_chr3_0338_Kar2ATPcplx  (endoplasmic reticulum)

8776. PAS_chr3_0338_degradation_misfolding_c
   PAS_chr3_0338_misfolding => PAS_chr3_0338_subunit  (cytoplasm)

8777. r_PAS_chr3_0338_subunit_degradation
   239 H2O + 239 ATP + PAS_chr3_0338_subunit => 239 H+ + 239 Phosphate + 13 L-Glutamine + 15 L-Glutamate + 239 ADP + 3 L-Methionine + 13 L-Serine + 9 L-Alanine + 10 L-Aspartate + 7 Glycine + 14 L-Asparagine + 5 L-Arginine + 2 L-Tryptophan + 7 L-Phenylalanine + 11 L-Lysine + 8 L-Tyrosine + 9 L-Threonine + 6 L-Cysteine + 19 L-Leucine + 5 L-Histidine + 6 L-Valine + 14 L-Proline + 9 L-Isoleucine  (cytoplasm)

8778. PAS chr3 0338 DSB M8 GLNG Golgi N linked glycosylation I sec Och1p complex
   GDP-D-mannose + PAS_chr3_0338_DSB_M8 => GDP + PAS_chr3_0338_DSB_M8_GNG_G1  (Golgi)

8779. PAS chr3 0338 DSB M8 GLNG Golgi N linked glycosylation II sec MPOLI complex
   1.8 GDP-D-mannose + PAS_chr3_0338_DSB_M8_GNG_G1 => 1.8 GDP + PAS_chr3_0338_DSB_M8_GNG_G2  (Golgi)

8780. PAS chr3 0338 DSB M8 GLNG Golgi N linked glycosylation III sec MPoLII complex
   6 GDP-D-mannose + PAS_chr3_0338_DSB_M8_GNG_G2 => 6 GDP + PAS_chr3_0338_DSB_M8_GNG_G3  (Golgi)

8781. PAS chr3 0338 DSB M8 GLNG Golgi N linked glycosylation II sec Mnn2pA complex
   0.2 GDP-D-mannose + PAS_chr3_0338_DSB_M8_GNG_G3 => 0.2 GDP + PAS_chr3_0338_DSB_M8_GNG_G4  (Golgi)

8782. PAS_chr3_0338_DSB_M8_GNG_G4 Mature
   PAS_chr3_0338_DSB_M8_GNG_G4 => PAS_chr3_0338_DSB_M8_GNG_G4_mature  (Golgi)

8783. PAS chr3 0338 DSB M8 GLNG Golgi N linked glycosylation II sec Mnn2pB complex
   0.2 GDP-D-mannose + PAS_chr3_0338_DSB_M8_GNG_G3 => 0.2 GDP + PAS_chr3_0338_DSB_M8_GNG_G4  (Golgi)

8784. PAS chr3 0338 DSB M8 GLNG Golgi N linked glycosylation II sec Mnn2pC complex
   0.2 GDP-D-mannose + PAS_chr3_0338_DSB_M8_GNG_G3 => 0.2 GDP + PAS_chr3_0338_DSB_M8_GNG_G4  (Golgi)

8785. PAS_chr3_0343_DSB_PDI_BIP_NEFS_complex Formation of folding complex with Kar2ATP and disulfide bond formation
   9.2 ATP + 9.2 H2O + PAS_chr3_0343 => 9.2 ADP + 9.2 Phosphate + 9.2 H+ + PAS_chr3_0343_Kar2ATPcplx  (endoplasmic reticulum)

8786. PAS_chr3_0343_degradation_misfolding_c
   PAS_chr3_0343_misfolding => PAS_chr3_0343_subunit  (cytoplasm)

8787. r_PAS_chr3_0343_subunit_degradation
   445 H2O + 445 ATP + PAS_chr3_0343_subunit => 445 H+ + 445 Phosphate + 17 L-Glutamine + 20 L-Glutamate + 445 ADP + 3 L-Methionine + 21 L-Serine + 9 L-Alanine + 23 L-Aspartate + 12 Glycine + 30 L-Asparagine + 13 L-Arginine + 2 L-Tryptophan + 19 L-Phenylalanine + 20 L-Lysine + 18 L-Tyrosine + 23 L-Threonine + 4 L-Cysteine + 35 L-Leucine + 6 L-Histidine + 17 L-Valine + 17 L-Proline + 35 L-Isoleucine  (cytoplasm)

8788. PAS chr3 0343 DSB M8 GLNG Golgi N linked glycosylation I sec Och1p complex
   2 GDP-D-mannose + PAS_chr3_0343_DSB_M8 => 2 GDP + PAS_chr3_0343_DSB_M8_GNG_G1  (Golgi)

8789. PAS chr3 0343 DSB M8 GLNG Golgi N linked glycosylation II sec MPOLI complex
   3.6 GDP-D-mannose + PAS_chr3_0343_DSB_M8_GNG_G1 => 3.6 GDP + PAS_chr3_0343_DSB_M8_GNG_G2  (Golgi)

8790. PAS chr3 0343 DSB M8 GLNG Golgi N linked glycosylation III sec MPoLII complex
   12 GDP-D-mannose + PAS_chr3_0343_DSB_M8_GNG_G2 => 12 GDP + PAS_chr3_0343_DSB_M8_GNG_G3  (Golgi)

8791. PAS chr3 0343 DSB M8 GLNG Golgi N linked glycosylation II sec Mnn2pA complex
   0.4 GDP-D-mannose + PAS_chr3_0343_DSB_M8_GNG_G3 => 0.4 GDP + PAS_chr3_0343_DSB_M8_GNG_G4  (Golgi)

8792. PAS_chr3_0343_DSB_M8_GNG_G4 Mature
   PAS_chr3_0343_DSB_M8_GNG_G4 => PAS_chr3_0343_DSB_M8_GNG_G4_mature  (Golgi)

8793. PAS chr3 0343 DSB M8 GLNG Golgi N linked glycosylation II sec Mnn2pB complex
   0.4 GDP-D-mannose + PAS_chr3_0343_DSB_M8_GNG_G3 => 0.4 GDP + PAS_chr3_0343_DSB_M8_GNG_G4  (Golgi)

8794. PAS chr3 0343 DSB M8 GLNG Golgi N linked glycosylation II sec Mnn2pC complex
   0.4 GDP-D-mannose + PAS_chr3_0343_DSB_M8_GNG_G3 => 0.4 GDP + PAS_chr3_0343_DSB_M8_GNG_G4  (Golgi)

8795. PAS_chr3_0370_degradation_misfolding_c
   PAS_chr3_0370_misfolding => PAS_chr3_0370_subunit  (cytoplasm)

8796. r_PAS_chr3_0370_subunit_degradation
   829 H2O + 829 ATP + PAS_chr3_0370_subunit => 829 H+ + 829 Phosphate + 31 L-Glutamine + 40 L-Glutamate + 829 ADP + 8 L-Methionine + 50 L-Serine + 31 L-Alanine + 42 L-Aspartate + 32 Glycine + 34 L-Asparagine + 26 L-Arginine + 5 L-Tryptophan + 43 L-Phenylalanine + 43 L-Lysine + 31 L-Tyrosine + 25 L-Threonine + 6 L-Cysteine + 67 L-Leucine + 17 L-Histidine + 26 L-Valine + 39 L-Proline + 43 L-Isoleucine  (cytoplasm)

8797. PAS chr3 0370 M8 GLNG Golgi N linked glycosylation I sec Och1p complex
   GDP-D-mannose + PAS_chr3_0370_M8 => GDP + PAS_chr3_0370_M8_GNG_G1  (Golgi)

8798. PAS chr3 0370 M8 GLNG Golgi N linked glycosylation II sec MPOLI complex
   1.8 GDP-D-mannose + PAS_chr3_0370_M8_GNG_G1 => 1.8 GDP + PAS_chr3_0370_M8_GNG_G2  (Golgi)

8799. PAS chr3 0370 M8 GLNG Golgi N linked glycosylation III sec MPoLII complex
   6 GDP-D-mannose + PAS_chr3_0370_M8_GNG_G2 => 6 GDP + PAS_chr3_0370_M8_GNG_G3  (Golgi)

8800. PAS chr3 0370 M8 GLNG Golgi N linked glycosylation II sec Mnn2pA complex
   0.2 GDP-D-mannose + PAS_chr3_0370_M8_GNG_G3 => 0.2 GDP + PAS_chr3_0370_M8_GNG_G4  (Golgi)

8801. PAS_chr3_0370_M8_GNG_G4 Mature
   PAS_chr3_0370_M8_GNG_G4 => PAS_chr3_0370_M8_GNG_G4_mature  (Golgi)

8802. PAS chr3 0370 M8 GLNG Golgi N linked glycosylation II sec Mnn2pB complex
   0.2 GDP-D-mannose + PAS_chr3_0370_M8_GNG_G3 => 0.2 GDP + PAS_chr3_0370_M8_GNG_G4  (Golgi)

8803. PAS chr3 0370 M8 GLNG Golgi N linked glycosylation II sec Mnn2pC complex
   0.2 GDP-D-mannose + PAS_chr3_0370_M8_GNG_G3 => 0.2 GDP + PAS_chr3_0370_M8_GNG_G4  (Golgi)

8804. PAS_chr3_0475_degradation_misfolding_c
   PAS_chr3_0475_misfolding => PAS_chr3_0475_subunit  (cytoplasm)

8805. r_PAS_chr3_0475_subunit_degradation
   612 H2O + 612 ATP + PAS_chr3_0475_subunit => 612 H+ + 612 Phosphate + 16 L-Glutamine + 35 L-Glutamate + 612 ADP + 10 L-Methionine + 42 L-Serine + 11 L-Alanine + 32 L-Aspartate + 15 Glycine + 29 L-Asparagine + 17 L-Arginine + 3 L-Tryptophan + 23 L-Phenylalanine + 23 L-Lysine + 18 L-Tyrosine + 23 L-Threonine + L-Cysteine + 65 L-Leucine + 8 L-Histidine + 31 L-Valine + 23 L-Proline + 47 L-Isoleucine  (cytoplasm)

8806. PAS chr3 0475 M8 GLNG Golgi N linked glycosylation I sec Och1p complex
   GDP-D-mannose + PAS_chr3_0475_M8 => GDP + PAS_chr3_0475_M8_GNG_G1  (Golgi)

8807. PAS chr3 0475 M8 GLNG Golgi N linked glycosylation II sec MPOLI complex
   1.8 GDP-D-mannose + PAS_chr3_0475_M8_GNG_G1 => 1.8 GDP + PAS_chr3_0475_M8_GNG_G2  (Golgi)

8808. PAS chr3 0475 M8 GLNG Golgi N linked glycosylation III sec MPoLII complex
   6 GDP-D-mannose + PAS_chr3_0475_M8_GNG_G2 => 6 GDP + PAS_chr3_0475_M8_GNG_G3  (Golgi)

8809. PAS chr3 0475 M8 GLNG Golgi N linked glycosylation II sec Mnn2pA complex
   0.2 GDP-D-mannose + PAS_chr3_0475_M8_GNG_G3 => 0.2 GDP + PAS_chr3_0475_M8_GNG_G4  (Golgi)

8810. PAS_chr3_0475_M8_GNG_G4 Mature
   PAS_chr3_0475_M8_GNG_G4 => PAS_chr3_0475_M8_GNG_G4_mature  (Golgi)

8811. PAS chr3 0475 M8 GLNG Golgi N linked glycosylation II sec Mnn2pB complex
   0.2 GDP-D-mannose + PAS_chr3_0475_M8_GNG_G3 => 0.2 GDP + PAS_chr3_0475_M8_GNG_G4  (Golgi)

8812. PAS chr3 0475 M8 GLNG Golgi N linked glycosylation II sec Mnn2pC complex
   0.2 GDP-D-mannose + PAS_chr3_0475_M8_GNG_G3 => 0.2 GDP + PAS_chr3_0475_M8_GNG_G4  (Golgi)

8813. PAS_chr3_0483_degradation_misfolding_c
   PAS_chr3_0483_misfolding => PAS_chr3_0483_subunit  (cytoplasm)

8814. r_PAS_chr3_0483_subunit_degradation
   582 H2O + 582 ATP + PAS_chr3_0483_subunit => 582 H+ + 582 Phosphate + 19 L-Glutamine + 28 L-Glutamate + 582 ADP + 11 L-Methionine + 25 L-Serine + 13 L-Alanine + 32 L-Aspartate + 33 Glycine + 29 L-Asparagine + 19 L-Arginine + 14 L-Tryptophan + 24 L-Phenylalanine + 20 L-Lysine + 31 L-Tyrosine + 26 L-Threonine + 4 L-Cysteine + 40 L-Leucine + 14 L-Histidine + 22 L-Valine + 18 L-Proline + 27 L-Isoleucine  (cytoplasm)

8815. PAS chr3 0483 M8 GLNG Golgi N linked glycosylation I sec Och1p complex
   GDP-D-mannose + PAS_chr3_0483_M8 => GDP + PAS_chr3_0483_M8_GNG_G1  (Golgi)

8816. PAS chr3 0483 M8 GLNG Golgi N linked glycosylation II sec MPOLI complex
   1.8 GDP-D-mannose + PAS_chr3_0483_M8_GNG_G1 => 1.8 GDP + PAS_chr3_0483_M8_GNG_G2  (Golgi)

8817. PAS chr3 0483 M8 GLNG Golgi N linked glycosylation III sec MPoLII complex
   6 GDP-D-mannose + PAS_chr3_0483_M8_GNG_G2 => 6 GDP + PAS_chr3_0483_M8_GNG_G3  (Golgi)

8818. PAS chr3 0483 M8 GLNG Golgi N linked glycosylation II sec Mnn2pA complex
   0.2 GDP-D-mannose + PAS_chr3_0483_M8_GNG_G3 => 0.2 GDP + PAS_chr3_0483_M8_GNG_G4  (Golgi)

8819. PAS_chr3_0483_M8_GNG_G4 Mature
   PAS_chr3_0483_M8_GNG_G4 => PAS_chr3_0483_M8_GNG_G4_mature  (Golgi)

8820. PAS chr3 0483 M8 GLNG Golgi N linked glycosylation II sec Mnn2pB complex
   0.2 GDP-D-mannose + PAS_chr3_0483_M8_GNG_G3 => 0.2 GDP + PAS_chr3_0483_M8_GNG_G4  (Golgi)

8821. PAS chr3 0483 M8 GLNG Golgi N linked glycosylation II sec Mnn2pC complex
   0.2 GDP-D-mannose + PAS_chr3_0483_M8_GNG_G3 => 0.2 GDP + PAS_chr3_0483_M8_GNG_G4  (Golgi)

8822. PAS_chr3_0515_degradation_misfolding_c
   PAS_chr3_0515_misfolding => PAS_chr3_0515_subunit  (cytoplasm)

8823. r_PAS_chr3_0515_subunit_degradation
   573 H2O + 573 ATP + PAS_chr3_0515_subunit => 573 H+ + 573 Phosphate + 16 L-Glutamine + 30 L-Glutamate + 573 ADP + 16 L-Methionine + 25 L-Serine + 29 L-Alanine + 37 L-Aspartate + 25 Glycine + 20 L-Asparagine + 24 L-Arginine + 13 L-Tryptophan + 22 L-Phenylalanine + 26 L-Lysine + 21 L-Tyrosine + 14 L-Threonine + 34 L-Leucine + 18 L-Histidine + 32 L-Valine + 24 L-Proline + 16 L-Isoleucine  (cytoplasm)

8824. PAS chr3 0515 M8 GLNG Golgi N linked glycosylation I sec Och1p complex
   GDP-D-mannose + PAS_chr3_0515_M8 => GDP + PAS_chr3_0515_M8_GNG_G1  (Golgi)

8825. PAS chr3 0515 M8 GLNG Golgi N linked glycosylation II sec MPOLI complex
   1.8 GDP-D-mannose + PAS_chr3_0515_M8_GNG_G1 => 1.8 GDP + PAS_chr3_0515_M8_GNG_G2  (Golgi)

8826. PAS chr3 0515 M8 GLNG Golgi N linked glycosylation III sec MPoLII complex
   6 GDP-D-mannose + PAS_chr3_0515_M8_GNG_G2 => 6 GDP + PAS_chr3_0515_M8_GNG_G3  (Golgi)

8827. PAS chr3 0515 M8 GLNG Golgi N linked glycosylation II sec Mnn2pA complex
   0.2 GDP-D-mannose + PAS_chr3_0515_M8_GNG_G3 => 0.2 GDP + PAS_chr3_0515_M8_GNG_G4  (Golgi)

8828. PAS_chr3_0515_M8_GNG_G4 Mature
   PAS_chr3_0515_M8_GNG_G4 => PAS_chr3_0515_M8_GNG_G4_mature  (Golgi)

8829. PAS chr3 0515 M8 GLNG Golgi N linked glycosylation II sec Mnn2pB complex
   0.2 GDP-D-mannose + PAS_chr3_0515_M8_GNG_G3 => 0.2 GDP + PAS_chr3_0515_M8_GNG_G4  (Golgi)

8830. PAS chr3 0515 M8 GLNG Golgi N linked glycosylation II sec Mnn2pC complex
   0.2 GDP-D-mannose + PAS_chr3_0515_M8_GNG_G3 => 0.2 GDP + PAS_chr3_0515_M8_GNG_G4  (Golgi)

8831. PAS_chr3_0538 folding into n
   PAS_chr3_0538_peptide => PAS_chr3_0538_folding  (nucleus)

8832. PAS_chr3_0538 Misfolding
   PAS_chr3_0538_folding => PAS_chr3_0538_misfolding  (nucleus)

8833. PAS_chr3_0538 Misfolding
   PAS_chr3_0538_misfolding => PAS_chr3_0538_subunit  (nucleus)

8834. PAS chr3 0685 ERAD misfold sec Kar2p complex
   5 ATP + 5 H2O + PAS_chr3_0685 => 5 ADP + 5 Phosphate + 5 H+ + PAS_chr3_0685_misf  (endoplasmic reticulum)

8835. PAS_chr3_0685_ERAD2B
   PAS_chr3_0685_misf => PAS_chr3_0685_misf_G1  (endoplasmic reticulum)

8836. PAS_chr3_0685_ER no real function3
   PAS_chr3_0685_misf_G1 => PAS_chr3_0685_misf_G2  (endoplasmic reticulum)

8837. PAS_chr3_0685_ER no real function4
   PAS_chr3_0685_misf_G2 => PAS_chr3_0685_misf_G3  (endoplasmic reticulum)

8838. PAS chr3 0685 GPImisfoldII
   PAS_chr3_0685_misf_G3 => PAS_chr3_0685_misf_G4  (endoplasmic reticulum)

8839. PAS chr3 0685 sec Ubc6p Ubc7p Hrd1p Hrd3p Der1p complex
   PAS_chr3_0685_misf_G4 => PAS_chr3_0685_misf_G5  (endoplasmic reticulum)

8840. PAS_chr3_0685_ERADM2_sec_Ubc6p_Ubc7p_Doa10p_complex
   PAS_chr3_0685_misf_G4 => PAS_chr3_0685_misf_G5  (endoplasmic reticulum)

8841. PAS_chr3_0685_cycle_accumulation
   PAS_chr3_0685_misf => PAS_chr3_0685_misf2  (endoplasmic reticulum)

8842. PAS chr3 0685 cycle accumulation sec acc kar2p complex
   50 ATP + 50 H2O + PAS_chr3_0685_misf2 => 50 ADP + 50 Phosphate + 50 H+ + PAS_chr3_0685_misfolding_acc  (endoplasmic reticulum)

8843. PAS chr3 0685 ERAD sec Dsk2p Rad23p Uba1p complex
   PAS_chr3_0685_misf_G6 => PAS_chr3_0685_misfolding  (cytoplasm)

8844. PAS_chr3_0685_degradation_misfolding_c
   PAS_chr3_0685_misfolding => PAS_chr3_0685_subunit  (cytoplasm)

8845. r_PAS_chr3_0685_subunit_degradation
   247 H2O + 247 ATP + PAS_chr3_0685_subunit => 247 H+ + 247 Phosphate + 15 L-Glutamine + 11 L-Glutamate + 247 ADP + 4 L-Methionine + 13 L-Serine + 11 L-Alanine + 12 L-Aspartate + 12 Glycine + 13 L-Asparagine + 9 L-Arginine + L-Tryptophan + 16 L-Phenylalanine + 12 L-Lysine + 10 L-Tyrosine + 9 L-Threonine + 3 L-Cysteine + 10 L-Leucine + L-Histidine + 16 L-Valine + 4 L-Proline + 9 L-Isoleucine  (cytoplasm)

8846. PAS_chr3_0685_COPII_TransM_ERGL1B_sec_Sec12p_Sar1p_Sec23p_Sec24p_Bet1p_Bos1p_complex Pre budding complex forming for soluble proteins
   H2O + GTP + PAS_chr3_0685 => Phosphate + H+ + GDP + PAS_chr3_0685_COP_coated  (endoplasmic reticulum)

8847. PAS_chr3_0685_COPII_TransM_ERGL1B_sec_Sec12p_Sar1p_Shl23p_Lst1p_Bet1p_Bos1p_complex Pre budding complex forming for soluble proteins
   H2O + GTP + PAS_chr3_0685 => Phosphate + H+ + GDP + PAS_chr3_0685_COP_coated  (endoplasmic reticulum)

8848. PAS_chr3_0685 Mature
   PAS_chr3_0685 => PAS_chr3_0685_mature  (Golgi)

8849. PAS_chr3_0787_degradation_misfolding_c
   PAS_chr3_0787_misfolding => PAS_chr3_0787_subunit  (cytoplasm)

8850. r_PAS_chr3_0787_subunit_degradation
   725 H2O + 725 ATP + PAS_chr3_0787_subunit => 725 H+ + 725 Phosphate + 18 L-Glutamine + 38 L-Glutamate + 725 ADP + 9 L-Methionine + 33 L-Serine + 23 L-Alanine + 35 L-Aspartate + 35 Glycine + 35 L-Asparagine + 33 L-Arginine + 9 L-Tryptophan + 36 L-Phenylalanine + 31 L-Lysine + 36 L-Tyrosine + 24 L-Threonine + 7 L-Cysteine + 48 L-Leucine + 16 L-Histidine + 26 L-Valine + 30 L-Proline + 37 L-Isoleucine  (cytoplasm)

8851. PAS chr3 0787 OG M1 M8 GLNG Golgi N linked glycosylation I sec Och1p complex
   3 GDP-D-mannose + PAS_chr3_0787_OG_M1_M8 => 3 GDP + PAS_chr3_0787_OG_M1_M8_GNG_G1  (Golgi)

8852. PAS chr3 0787 OG M1 M8 GLNG Golgi N linked glycosylation II sec MPOLI complex
   5.4 GDP-D-mannose + PAS_chr3_0787_OG_M1_M8_GNG_G1 => 5.4 GDP + PAS_chr3_0787_OG_M1_M8_GNG_G2  (Golgi)

8853. PAS chr3 0787 OG M1 M8 GLNG Golgi N linked glycosylation III sec MPoLII complex
   18 GDP-D-mannose + PAS_chr3_0787_OG_M1_M8_GNG_G2 => 18 GDP + PAS_chr3_0787_OG_M1_M8_GNG_G3  (Golgi)

8854. PAS chr3 0787 OG M1 M8 GLNG Golgi N linked glycosylation II sec Mnn2pA complex
   0.6 GDP-D-mannose + PAS_chr3_0787_OG_M1_M8_GNG_G3 => 0.6 GDP + PAS_chr3_0787_OG_M1_M8_GNG_G4  (Golgi)

8855. PAS chr3 0787 OG M1 M8 GNG G4 GLOG Golgi O linked manosylation I sec KTR complex
   2 GDP-D-mannose + PAS_chr3_0787_OG_M1_M8_GNG_G4 => 2 GDP + PAS_chr3_0787_OG_M1_M8_GNG_G4_GOG_G1  (Golgi)

8856. PAS_chr3_0787_OG_M1_M8_GNG_G4_GOG_G1 Mature
   PAS_chr3_0787_OG_M1_M8_GNG_G4_GOG_G1 => PAS_chr3_0787_OG_M1_M8_GNG_G4_GOG_G1_mature  (Golgi)

8857. PAS chr3 0787 OG M1 M8 GLNG Golgi N linked glycosylation II sec Mnn2pB complex
   0.6 GDP-D-mannose + PAS_chr3_0787_OG_M1_M8_GNG_G3 => 0.6 GDP + PAS_chr3_0787_OG_M1_M8_GNG_G4  (Golgi)

8858. PAS chr3 0787 OG M1 M8 GLNG Golgi N linked glycosylation II sec Mnn2pC complex
   0.6 GDP-D-mannose + PAS_chr3_0787_OG_M1_M8_GNG_G3 => 0.6 GDP + PAS_chr3_0787_OG_M1_M8_GNG_G4  (Golgi)

8859. PAS chr3 1014 ERAD misfold sec Kar2p complex
   7 ATP + 7 H2O + PAS_chr3_1014 => 7 ADP + 7 Phosphate + 7 H+ + PAS_chr3_1014_misf  (endoplasmic reticulum)

8860. PAS_chr3_1014_ERAD2B
   PAS_chr3_1014_misf => PAS_chr3_1014_misf_G1  (endoplasmic reticulum)

8861. PAS_chr3_1014_ER no real function3
   PAS_chr3_1014_misf_G1 => PAS_chr3_1014_misf_G2  (endoplasmic reticulum)

8862. PAS_chr3_1014_ER no real function4
   PAS_chr3_1014_misf_G2 => PAS_chr3_1014_misf_G3  (endoplasmic reticulum)

8863. PAS chr3 1014 GPImisfoldII
   PAS_chr3_1014_misf_G3 => PAS_chr3_1014_misf_G4  (endoplasmic reticulum)

8864. PAS chr3 1014 sec Ubc6p Ubc7p Hrd1p Hrd3p Der1p complex
   PAS_chr3_1014_misf_G4 => PAS_chr3_1014_misf_G5  (endoplasmic reticulum)

8865. PAS_chr3_1014_ERADM2_sec_Ubc6p_Ubc7p_Doa10p_complex
   PAS_chr3_1014_misf_G4 => PAS_chr3_1014_misf_G5  (endoplasmic reticulum)

8866. PAS_chr3_1014_cycle_accumulation
   PAS_chr3_1014_misf => PAS_chr3_1014_misf2  (endoplasmic reticulum)

8867. PAS chr3 1014 cycle accumulation sec acc kar2p complex
   70 ATP + 70 H2O + PAS_chr3_1014_misf2 => 70 ADP + 70 Phosphate + 70 H+ + PAS_chr3_1014_misfolding_acc  (endoplasmic reticulum)

8868. PAS chr3 1014 ERAD sec Dsk2p Rad23p Uba1p complex
   PAS_chr3_1014_misf_G6 => PAS_chr3_1014_misfolding  (cytoplasm)

8869. PAS_chr3_1014_degradation_misfolding_c
   PAS_chr3_1014_misfolding => PAS_chr3_1014_subunit  (cytoplasm)

8870. r_PAS_chr3_1014_subunit_degradation
   367 H2O + 367 ATP + PAS_chr3_1014_subunit => 367 H+ + 367 Phosphate + 11 L-Glutamine + 14 L-Glutamate + 367 ADP + 4 L-Methionine + 23 L-Serine + 19 L-Alanine + 9 L-Aspartate + 19 Glycine + 10 L-Asparagine + 10 L-Arginine + 4 L-Tryptophan + 19 L-Phenylalanine + 30 L-Lysine + 7 L-Tyrosine + 16 L-Threonine + 2 L-Cysteine + 30 L-Leucine + L-Histidine + 21 L-Valine + 15 L-Proline + 20 L-Isoleucine  (cytoplasm)

8871. PAS_chr3_1014_COPII_TransM_ERGL1B_sec_Sec12p_Sar1p_Sec23p_Sec24p_Bet1p_Bos1p_complex Pre budding complex forming for soluble proteins
   H2O + GTP + PAS_chr3_1014 => Phosphate + H+ + GDP + PAS_chr3_1014_COP_coated  (endoplasmic reticulum)

8872. PAS_chr3_1014_COPII_TransM_ERGL1B_sec_Sec12p_Sar1p_Shl23p_Lst1p_Bet1p_Bos1p_complex Pre budding complex forming for soluble proteins
   H2O + GTP + PAS_chr3_1014 => Phosphate + H+ + GDP + PAS_chr3_1014_COP_coated  (endoplasmic reticulum)

8873. PAS_chr3_1014 Mature
   PAS_chr3_1014 => PAS_chr3_1014_mature  (Golgi)

8874. PAS_chr3_1018_degradation_misfolding_c
   PAS_chr3_1018_misfolding => PAS_chr3_1018_subunit  (cytoplasm)

8875. r_PAS_chr3_1018_subunit_degradation
   864 H2O + 864 ATP + PAS_chr3_1018_subunit => 864 H+ + 864 Phosphate + 30 L-Glutamine + 36 L-Glutamate + 864 ADP + 19 L-Methionine + 44 L-Serine + 63 L-Alanine + 37 L-Aspartate + 31 Glycine + 39 L-Asparagine + 26 L-Arginine + 3 L-Tryptophan + 27 L-Phenylalanine + 32 L-Lysine + 47 L-Tyrosine + 32 L-Threonine + 6 L-Cysteine + 87 L-Leucine + 16 L-Histidine + 29 L-Valine + 30 L-Proline + 32 L-Isoleucine  (cytoplasm)

8876. PAS chr3 1018 OG M1 M8 GLNG Golgi N linked glycosylation I sec Och1p complex
   3 GDP-D-mannose + PAS_chr3_1018_OG_M1_M8 => 3 GDP + PAS_chr3_1018_OG_M1_M8_GNG_G1  (Golgi)

8877. PAS chr3 1018 OG M1 M8 GLNG Golgi N linked glycosylation II sec MPOLI complex
   5.4 GDP-D-mannose + PAS_chr3_1018_OG_M1_M8_GNG_G1 => 5.4 GDP + PAS_chr3_1018_OG_M1_M8_GNG_G2  (Golgi)

8878. PAS chr3 1018 OG M1 M8 GLNG Golgi N linked glycosylation III sec MPoLII complex
   18 GDP-D-mannose + PAS_chr3_1018_OG_M1_M8_GNG_G2 => 18 GDP + PAS_chr3_1018_OG_M1_M8_GNG_G3  (Golgi)